Path2Models BMID000000140614: Tetracycline biosynthesis
Organism: Lactobacillus brevis (strain ATCC 367 / JCM 1170)
1 reaction and 4 genes.
The model assigns no subsystems; reactions are grouped by the KEGG pathway of their KEGG reaction, so a group may be only a fragment of its pathway. Arrows are two-way because the pipeline did not curate directions.

reaction | equation | compartment | EC | gene rule | PMID
Acetyl-CoA:carbon-dioxide ligase (ADP-forming) | H(+) + malonyl-CoA(5-) + ADP + phosphate ⇌ acetyl-CoA(4-) + ATP + bicarbonate | intracellular | 6.4.1.2 | LVIS_0926 or LVIS_0927 or LVIS_0928 or LVIS_0930 | -

Genes: LVIS_0926, LVIS_0927, LVIS_0928, LVIS_0930